One subsystem of P1_A12 (Mvgnu/glyclact), a genome-scale metabolic model of an organism or community that the file does not name: 10 reactions and 7 genes.
The model file names no subsystems; reactions are grouped by the subsystem or pathway that their identifiers have in BiGG, VMH, KEGG or MetaCyc, so a group may be only a fragment of its pathway.

1. 6PHBG_2
   Cellobiose 6 phosphate C12H21O14P + H2O → D-Glucose 6-phosphate + D-Glucose + 2 H+  (cytosol)
   Genes: NNCKHBMJ_03693

2. Beta-fructofuranosidase
   H2O + Alpha,alpha'-Trehalose 6-phosphate ⇌ D-Fructose + D-Glucose 6-phosphate  (cytosol)
   Genes: NNCKHBMJ_01721

3. Maltose 6  phosphate glucosidase, EC 3.2.1.122
   H2O + Maltose 6'-phosphate ⇌ D-Glucose 6-phosphate + D-Glucose  (cytosol)
   Genes: NNCKHBMJ_04037

4. RXN-12960
   ATP + Maltose ⇌ ADP + H+ + Alpha-maltose 1-phosphate  (cytosol)
   Genes: NNCKHBMJ_02364

5. Maltosyltransferase  4 units specific
   2 Alpha-maltose 1-phosphate → Glycogen 4 units linear glucan + 2 Phosphate  (cytosol)

6. Glycogen phosphorylase  4 units
   Glycogen 4 units linear glucan + 4 Phosphate → 4 D-Glucose 1-phosphate  (cytosol)

7. Alpha glucosidase, EC 3.2.1.20
   H2O + Maltose → 2 D-Glucose  (cytosol)
   Genes: NNCKHBMJ_02615

8. Maltose phosphorylase, EC 2.4.1.8
   Maltose + Phosphate → Beta D Glucose 1 phosphate + D-Glucose  (cytosol)
   Genes: NNCKHBMJ_02357

9. PGMT_2
   Beta D Glucose 1 phosphate → D-Glucose 6-phosphate  (cytosol)

10. MNXR86162
   Maltose + Phosphate → H2O + Maltose 6'-phosphate  (cytosol)
   Genes: NNCKHBMJ_02473

Subsystem: Starch and sucrose metabolism